Lactobacillus plantarum strain NI326 (Tjmoutinho/Lactobacillus): Pyruvate metabolism
Organism: Lactiplantibacillus plantarum
9 reactions and 19 genes.
The model file names no subsystems; reactions are grouped by the subsystem or pathway that their identifiers have in BiGG, VMH, KEGG or MetaCyc, so a group may be only a fragment of its pathway.

- 2 Cytochrome c3+ + D-Lactate <-> Pyruvate + 2 H+ + 2 Cytochrome c2+ in the cytosol. (R)-Lactate:ferricytochrome-c 2-oxidoreductase (EC 1.1.2.4), encoded by 1590_._593_._peg_._1776 or 1590_._593_._peg_._714.
- O2 + Phosphate + Pyruvate + H+ -> CO2 + H2O2 + Acetylphosphate in the cytosol. Pyruvate:oxygen 2-oxidoreductase (phosphorylating) (EC 1.2.3.3), encoded by 1590_._593_._peg_._2285 or 1590_._593_._peg_._2951 or 1590_._593_._peg_._2953 or 1590_._593_._peg_._693 or 1590_._593_._peg_._694 or 1590_._593_._peg_._696.
- H2O + ATP + Pyruvate -> Phosphate + AMP + Phosphoenolpyruvate + 3 H+ in the cytosol. ATP:pyruvate,water phosphotransferase (EC 2.7.9.2), encoded by 1590_._593_._peg_._1658.
- NAD + D-Lactate <-> NADH + Pyruvate + H+ in the cytosol. (R)-Lactate:NAD+ oxidoreductase (EC 1.1.1.28), encoded by (1590_._593_._peg_._1776 or 1590_._593_._peg_._714) or (1590_._593_._peg_._1776 or 1590_._593_._peg_._714).
- 2 Cytochrome c3+ + L-Lactate <-> Pyruvate + 2 H+ + 2 Cytochrome c2+ in the cytosol. (S)-Lactate:ferricytochrome-c 2-oxidoreductase (EC 1.1.2.3), encoded by 1590_._593_._peg_._1085 or 1590_._593_._peg_._2029 or 1590_._593_._peg_._281 or 1590_._593_._peg_._415 or 1590_._593_._peg_._928.
- Acetyl-CoA + Formate <-> CoA + Pyruvate in the cytosol. Acetyl-CoA:formate C-acetyltransferase (EC 2.3.1.54), encoded by 1590_._593_._peg_._2722 or 1590_._593_._peg_._2723.
- Oxaloacetate + H+ -> CO2 + Pyruvate in the cytosol. oxaloacetate carboxy-lyase (pyruvate-forming) (EC 1.1.1.38, 1.1.1.40, 4.1.1.112), encoded by 1590_._593_._peg_._1505.
- NAD + L-Malate -> NADH + CO2 + Pyruvate in the cytosol. (S)-malate:NAD+ oxidoreductase (decarboxylating) (EC 1.1.1.38, 1.1.1.39), encoded by 1590_._593_._peg_._942.
- NADP + L-Malate -> NADPH + CO2 + Pyruvate in the cytosol. (S)-Malate:NADP+ oxidoreductase(oxaloacetate-decarboxylating) (EC 1.1.1.40), encoded by 1590_._593_._peg_._931.